SRR9206445.asm1 (Gibbons-Lab/2021_microbiome_course_data): Transport, Inner Membrane (part 1 of 2)
Organism: an organism or community that the file does not name
223 reactions and 82 genes.
The model file names no subsystems; reactions are grouped by the subsystem or pathway that their identifiers have in BiGG, VMH, KEGG or MetaCyc, so a group may be only a fragment of its pathway.

1. 1,2 diacylglycerol transport via flipping (periplasm to cytoplasm, n-C12:0) (12DGR120tipp)
   1,2-Diacyl-sn-glycerol (didodecanoyl, n-C12:0) [periplasm] => 1,2-Diacyl-sn-glycerol (didodecanoyl, n-C12:0) [cytosol]

2. 1,2 diacylglycerol transport via flipping (periplasm to cytoplasm, n-C14:0) (12DGR140tipp)
   1,2-Diacyl-sn-glycerol (ditetradecanoyl, n-C14:0) [periplasm] => 1,2-Diacyl-sn-glycerol (ditetradecanoyl, n-C14:0) [cytosol]

3. 1,2 diacylglycerol transport via flipping (periplasm to cytoplasm, n-C14:1) (12DGR141tipp)
   1,2-Diacyl-sn-glycerol (ditetradec-7-enoyl, n-C14:1) [periplasm] => 1,2-Diacyl-sn-glycerol (ditetradec-7-enoyl, n-C14:1) [cytosol]

4. 1,2 diacylglycerol transport via flipping (periplasm to cytoplasm, n-C16:0) (12DGR160tipp)
   1,2-Diacyl-sn-glycerol (dihexadecanoyl, n-C16:0) [periplasm] => 1,2-Diacyl-sn-glycerol (dihexadecanoyl, n-C16:0) [cytosol]

5. 1,2 diacylglycerol transport via flipping (periplasm to cytoplasm, n-C16:1) (12DGR161tipp)
   1,2-Diacyl-sn-glycerol (dihexadec-9-enoyl, n-C16:1) [periplasm] => 1,2-Diacyl-sn-glycerol (dihexadec-9-enoyl, n-C16:1) [cytosol]

6. 1,2 diacylglycerol transport via flipping (periplasm to cytoplasm, n-C18:0) (12DGR180tipp)
   1,2-Diacyl-sn-glycerol (dioctadecanoyl, n-C18:0) [periplasm] => 1,2-Diacyl-sn-glycerol (dioctadecanoyl, n-C18:0) [cytosol]

7. 1,2 diacylglycerol transport via flipping (periplasm to cytoplasm, n-C18:1) (12DGR181tipp)
   1,2-Diacyl-sn-glycerol (dioctadec-11-enoyl, n-C18:1) [periplasm] => 1,2-Diacyl-sn-glycerol (dioctadec-11-enoyl, n-C18:1) [cytosol]

8. (R)-Propane-1,2-diol facilitated transport (periplasm) (12PPDRtpp)
   (R)-Propane-1,2-diol [periplasm] <=> (R)-Propane-1,2-diol [cytosol]
   Genes: k141_127_166

9. (S)-Propane-1,2-diol facilitated transport (periplasm) (12PPDStpp)
   (S)-Propane-1,2-diol [periplasm] <=> (S)-Propane-1,2-diol [cytosol]
   Genes: k141_127_166

10. 1,4-alpha-D-glucan transport via ABC system (periplasm) (14GLUCANabcpp)
   1,4-alpha-D-glucan [periplasm] + ATP [cytosol] + H2O [cytosol] => 1,4-alpha-D-glucan [cytosol] + ADP [cytosol] + H+ [cytosol] + Phosphate [cytosol]
   Genes: k141_65_14 or k141_79_20

11. 2 5 diketo D gluconate transport via proton symport  reversible  periplasm (25DKGLCNt2rpp)
   2,5-diketo-D-gluconate [periplasm] + H+ [periplasm] => 2,5-diketo-D-gluconate [cytosol] + H+ [cytosol]

12. 2-Acyl-sn-glycero-3-phosphoethanolamine (n-C12:0) transporter via facilitated diffusion (periplasm) (2AGPE120tipp)
   2-Acyl-sn-glycero-3-phosphoethanolamine (n-C12:0) [periplasm] => 2-Acyl-sn-glycero-3-phosphoethanolamine (n-C12:0) [cytosol]

13. 2-Acyl-sn-glycero-3-phosphoethanolamine (n-C14:0) transporter via facilitated diffusion (periplasm) (2AGPE140tipp)
   2-Acyl-sn-glycero-3-phosphoethanolamine (n-C14:0) [periplasm] => 2-Acyl-sn-glycero-3-phosphoethanolamine (n-C14:0) [cytosol]

14. 2-Acyl-sn-glycero-3-phosphoethanolamine (n-C14:1) transporter via facilitated diffusion (periplasm) (2AGPE141tipp)
   2-Acyl-sn-glycero-3-phosphoethanolamine (n-C14:1) [periplasm] => 2-Acyl-sn-glycero-3-phosphoethanolamine (n-C14:1) [cytosol]

15. 2-Acyl-sn-glycero-3-phosphoethanolamine (n-C16:0) transporter via facilitated diffusion (periplasm) (2AGPE160tipp)
   2-Acyl-sn-glycero-3-phosphoethanolamine (n-C16:0) [periplasm] => 2-Acyl-sn-glycero-3-phosphoethanolamine (n-C16:0) [cytosol]

16. 2-Acyl-sn-glycero-3-phosphoethanolamine (n-C16:1) transporter via facilitated diffusion (periplasm) (2AGPE161tipp)
   2-Acyl-sn-glycero-3-phosphoethanolamine (n-C16:1) [periplasm] => 2-Acyl-sn-glycero-3-phosphoethanolamine (n-C16:1) [cytosol]

17. 2-Acyl-sn-glycero-3-phosphoethanolamine (n-C18:0) transporter via facilitated diffusion (periplasm) (2AGPE180tipp)
   2-Acyl-sn-glycero-3-phosphoethanolamine (n-C18:0) [periplasm] => 2-Acyl-sn-glycero-3-phosphoethanolamine (n-C18:0) [cytosol]

18. 2-Acyl-sn-glycero-3-phosphoethanolamine (n-C18:1) transporter via facilitated diffusion (periplasm) (2AGPE181tipp)
   2-Acyl-sn-glycero-3-phosphoethanolamine (n-C18:1) [periplasm] => 2-Acyl-sn-glycero-3-phosphoethanolamine (n-C18:1) [cytosol]

19. 2-Acyl-sn-glycero-3-phosphoglycerol (n-C12:0) transporter via facilitated diffusion (periplasm) (2AGPG120tipp)
   2-Acyl-sn-glycero-3-phosphoglycerol (n-C12:0) [periplasm] => 2-Acyl-sn-glycero-3-phosphoglycerol (n-C12:0) [cytosol]

20. 2-Acyl-sn-glycero-3-phosphoglycerol (n-C14:1) transporter via facilitated diffusion (periplasm) (2AGPG141tipp)
   2-Acyl-sn-glycero-3-phosphoglycerol (n-C14:1) [periplasm] => 2-Acyl-sn-glycero-3-phosphoglycerol (n-C14:1) [cytosol]

21. 2-Acyl-sn-glycero-3-phosphoglycerol (n-C16:1) transporter via facilitated diffusion (periplasm) (2AGPG161tipp)
   2-Acyl-sn-glycero-3-phosphoglycerol (n-C16:1) [periplasm] => 2-Acyl-sn-glycero-3-phosphoglycerol (n-C16:1) [cytosol]

22. 2-Acyl-sn-glycero-3-phosphoglycerol (n-C18:1) transporter via facilitated diffusion (periplasm) (2AGPG181tipp)
   2-Acyl-sn-glycero-3-phosphoglycerol (n-C18:1) [periplasm] => 2-Acyl-sn-glycero-3-phosphoglycerol (n-C18:1) [cytosol]

23. 2 ketogluconate transporter (2DHGLCNkt_tpp)
   2-Dehydro-D-gluconate [periplasm] + H+ [periplasm] => 2-Dehydro-D-gluconate [cytosol] + H+ [cytosol]

24. 4 Oxopentanoate transport via Na symport (4OXPTNtpp)
   4 Oxopentanoate [periplasm] + Sodium [periplasm] => 4 Oxopentanoate [cytosol] + Sodium [cytosol]

25. N-Acetyl-D-glucosamine transport via PEP:Pyr PTS  (periplasm) (ACGAptspp)
   N-Acetyl-D-glucosamine [periplasm] + Phosphoenolpyruvate [cytosol] => N-Acetyl-D-glucosamine 6-phosphate [cytosol] + Pyruvate [cytosol]
   Genes: k141_75_17

26. Adenine transport via proton symport (reversible) (periplasm) (ADEt2rpp)
   Adenine [periplasm] + H+ [periplasm] => Adenine [cytosol] + H+ [cytosol]
   Genes: k141_47_91

27. Adenosine transport in via proton symport (periplasm) (ADNt2pp)
   Adenosine [periplasm] + H+ [periplasm] => Adenosine [cytosol] + H+ [cytosol]
   Genes: k141_138_69

28. D-alanyl-D-alanine (DalaDala) transport via ABC system (periplasm) (ALAALAabcpp)
   D-Alanyl-D-alanine [periplasm] + ATP [cytosol] + H2O [cytosol] => ADP [cytosol] + D-Alanyl-D-alanine [cytosol] + H+ [cytosol] + Phosphate [cytosol]
   Genes: k141_130_96

29. L-alanine transport via ABC system (periplasm) (ALAabcpp)
   L-Alanine [periplasm] + ATP [cytosol] + H2O [cytosol] => ADP [cytosol] + L-Alanine [cytosol] + H+ [cytosol] + Phosphate [cytosol]
   Genes: k141_69_7 or k141_91_34 or (k141_57_59 and k141_69_7)

30. L-alanine transport in via proton symport (periplasm) (ALAt2pp)
   L-Alanine [periplasm] + H+ [periplasm] => L-Alanine [cytosol] + H+ [cytosol]
   Genes: k141_138_15

31. L-alanine transport in via sodium symport (periplasm) (ALAt4pp)
   L-Alanine [periplasm] + Sodium [periplasm] => L-Alanine [cytosol] + Sodium [cytosol]
   Genes: k141_47_88

32. D-allose transport via ABC system (periplasm) (ALLabcpp)
   D-Allose [periplasm] + ATP [cytosol] + H2O [cytosol] => ADP [cytosol] + D-Allose [cytosol] + H+ [cytosol] + Phosphate [cytosol]
   Genes: k141_57_59

33. Ampicilin transport  periplasm (APCtpp)
   Ampicillin [periplasm] => Ampicillin [cytosol]

34. L-arginine transport via ABC system (periplasm) (ARGabcpp), EC 3.6.3.21
   L-Arginine [periplasm] + ATP [cytosol] + H2O [cytosol] => ADP [cytosol] + L-Arginine [cytosol] + H+ [cytosol] + Phosphate [cytosol]
   Genes: k141_39_8 or k141_66_14 or k141_79_33

35. Arsenite transporter via sodium antiport (periplasm) (ASO3t4pp)
   Arsenite [cytosol] + Sodium [periplasm] => Arsenite [periplasm] + Sodium [cytosol]
   Genes: k141_17_46

36. L-aspartate transport via ABC system (periplasm) (ASPabcpp), EC 3.6.3.21
   L-Aspartate [periplasm] + ATP [cytosol] + H2O [cytosol] => ADP [cytosol] + L-Aspartate [cytosol] + H+ [cytosol] + Phosphate [cytosol]
   Genes: k141_124_33 or k141_39_8 or k141_69_9

37. L-aspartate uptake via facillitated diffusion (ASPtpp)
   L-Aspartate [periplasm] <=> L-Aspartate [cytosol]
   Genes: k141_114_22

38. Succinate:aspartate antiporter (periplasm) (SUCASPtpp)
   L-Aspartate [periplasm] + Succinate [cytosol] <=> L-Aspartate [cytosol] + Succinate [periplasm]
   Genes: k141_51_150

39. Succinate transport via diffusion in (periplasm) (SUCCt1pp)
   Succinate [periplasm] <=> Succinate [cytosol]
   Genes: k141_114_22

40. Succinate:fumarate antiporter (periplasm) (SUCFUMtpp)
   Fumarate [periplasm] + Succinate [cytosol] <=> Fumarate [cytosol] + Succinate [periplasm]
   Genes: k141_51_150

41. Fumarate transport via diffusion in (periplasm) (FUMt1pp)
   Fumarate [periplasm] <=> Fumarate [cytosol]
   Genes: k141_114_22

42. Succintate transport via proton symport (3 H) (periplasm) (SUCCt2_3pp)
   3 H+ [periplasm] + Succinate [periplasm] => 3 H+ [cytosol] + Succinate [cytosol]
   Genes: k141_51_150

43. Succinate:malate antiporter (periplasm) (SUCMALtpp)
   L-Malate [periplasm] + Succinate [cytosol] <=> L-Malate [cytosol] + Succinate [periplasm]
   Genes: k141_51_150

44. Succinate:D-tartrate antiporter (periplasm) (SUCTARTtpp)
   Succinate [cytosol] + D-tartrate [periplasm] <=> Succinate [periplasm] + D-tartrate [cytosol]
   Genes: k141_51_150

45. D Tartrate facilitated transport periplasm (TARTRDtpp)
   D-tartrate [periplasm] <=> D-tartrate [cytosol]
   Genes: k141_57_35

46. L-asparate transport via proton symport (3 H) (periplasm) (ASPt2_3pp)
   L-Aspartate [periplasm] + 3 H+ [periplasm] => L-Aspartate [cytosol] + 3 H+ [cytosol]
   Genes: k141_51_150

47. L-aspartate transport in via proton symport (periplasm) (ASPt2pp)
   L-Aspartate [periplasm] + H+ [periplasm] => L-Aspartate [cytosol] + H+ [cytosol]
   Genes: k141_91_51

48. Bicarbonate transport via ABC system (periplasm) (BCT1_syn)
   ATP [cytosol] + H2O [cytosol] + Bicarbonate [periplasm] => ADP [cytosol] + H+ [cytosol] + Bicarbonate [cytosol] + Phosphate [cytosol]
   Genes: k141_130_96 and k141_33_32

49. Calcium transport via ABC system (periplasm) (CA2abcpp), EC 3.6.3.8
   ATP [cytosol] + Calcium [periplasm] + H2O [cytosol] => ADP [cytosol] + Calcium [cytosol] + H+ [cytosol] + Phosphate [cytosol]
   Genes: k141_130_10 or k141_45_26

50. L-Cysteinylglycine (Cys-Gly) transport via ABC system (periplasm) (CGLYabcpp)
   ATP [cytosol] + Cys Gly [periplasm] + H2O [cytosol] => ADP [cytosol] + Cys Gly [cytosol] + H+ [cytosol] + Phosphate [cytosol]
   Genes: k141_130_96

51. Choline transport via ABC system (periplasm) (CHLabcpp)
   ATP [cytosol] + Choline [periplasm] + H2O [cytosol] => ADP [cytosol] + Choline [cytosol] + H+ [cytosol] + Phosphate [cytosol]
   Genes: k141_132_7 or (k141_132_6 and k141_132_7)

52. Chloramphenicol transport via diffusion  periplasm to cytosol (CMt2ppi)
   Chloramphenicol [periplasm] => Chloramphenicol [cytosol]

53. CO2 transporter via diffusion (periplasm) (CO2tpp)
   CO2 [periplasm] <=> CO2 [cytosol]
   Genes: none (spontaneous)

54. L-carnitine transport via ABC system (periplasm) (CRNabcpp)
   ATP [cytosol] + L-Carnitine [periplasm] + H2O [cytosol] => ADP [cytosol] + L-Carnitine [cytosol] + H+ [cytosol] + Phosphate [cytosol]
   Genes: k141_132_7 or (k141_132_6 and k141_132_7) or (k141_132_5 and k141_132_6 and k141_132_7)

55. Crotonobetaine transport via ABC system (periplasm) (CTBTabcpp)
   ATP [cytosol] + Crotonobetaine [periplasm] + H2O [cytosol] => ADP [cytosol] + Crotonobetaine [cytosol] + H+ [cytosol] + Phosphate [cytosol]
   Genes: (k141_132_6 and k141_132_7) or (k141_132_5 and k141_132_6 and k141_132_7)

56. Cronobetaine outward transport (H+ antiport) (CTBTt2rpp)
   Crotonobetaine [periplasm] + H+ [periplasm] <=> Crotonobetaine [cytosol] + H+ [cytosol]

57. Copper transport via ABC system (periplasm) (CUabcpp), EC 3.6.3.4
   ATP [cytosol] + Copper [periplasm] + H2O [cytosol] => ADP [cytosol] + Copper [cytosol] + H+ [cytosol] + Phosphate [cytosol]
   Genes: k141_91_140 or k141_92_20

58. Cytidine transport in via proton symport (periplasm) (CYTDt2pp)
   Cytidine [periplasm] + H+ [periplasm] => Cytidine [cytosol] + H+ [cytosol]
   Genes: k141_138_69

59. Co transport via diffusion (periplasm to cytosol) (Cotpp)
   Carbon monoxide [periplasm] <=> Carbon monoxide [cytosol]
   Genes: none (spontaneous)

60. Deoxyadenosine transport in via proton symport (periplasm) (DADNt2pp)
   Deoxyadenosine [periplasm] + H+ [periplasm] => Deoxyadenosine [cytosol] + H+ [cytosol]
   Genes: k141_138_69

61. D-alanine transport via ABC peptide transporter (DALAabcpp)
   D-Alanine [periplasm] + ATP [cytosol] + H2O [cytosol] => ADP [cytosol] + D-Alanine [cytosol] + H+ [cytosol] + Phosphate [cytosol]

62. Deoxycytidine transport in via proton symport (periplasm) (DCYTt2pp)
   Deoxycytidine [periplasm] + H+ [periplasm] => Deoxycytidine [cytosol] + H+ [cytosol]
   Genes: k141_138_69

63. Deoxyguanosine transport in via proton symport (periplasm) (DGSNt2pp)
   Deoxyguanosine [periplasm] + H+ [periplasm] => Deoxyguanosine [cytosol] + H+ [cytosol]
   Genes: k141_138_69

64. Deoxyinosine transport in via proton symport (periplasm) (DINSt2pp)
   Deoxyinosine [periplasm] + H+ [periplasm] => Deoxyinosine [cytosol] + H+ [cytosol]
   Genes: k141_138_69

65. Deoxy D ribose transport via proton symport periplasm (DRIBtpp)
   Deoxyribose [periplasm] + H+ [periplasm] => Deoxyribose [cytosol] + H+ [cytosol]
   Genes: k141_41_10

66. Deoxyuridine transport in via proton symport (periplasm) (DURIt2pp)
   Deoxyuridine [periplasm] + H+ [periplasm] => Deoxyuridine [cytosol] + H+ [cytosol]
   Genes: k141_138_69

67. 1-deoxy-d-xyluose transport (DXYLUDtpp)
   1-deoxy-D-xylulose [periplasm] + H+ [periplasm] => 1-deoxy-D-xylulose [cytosol] + H+ [cytosol]

68. D-lactate transport via proton symport (periplasm) (D_LACt2pp)
   H+ [periplasm] + D-Lactate [periplasm] => H+ [cytosol] + D-Lactate [cytosol]
   Genes: k141_79_47

69. Fatty-acid--CoA ligase (pentanoate / valerate transport via vectoral Co-A coupling) (FACOAL50t2pp)
   ATP [cytosol] + Coenzyme A [cytosol] + H+ [periplasm] + Pentanoate [periplasm] => AMP [cytosol] + H+ [cytosol] + Diphosphate [cytosol] + Pentanoyl-CoA [cytosol]
   Genes: k141_47_41 or k141_51_121

70. Formaldehyde transport via diffusion (periplasm) (FALDtpp)
   Formaldehyde [periplasm] <=> Formaldehyde [cytosol]
   Genes: none (spontaneous)

71. Iron (III) transport via ABC system (GTP) (periplasm) (FE3Gabcpp)
   Iron (Fe3+) [periplasm] + GTP [cytosol] + H2O [cytosol] => Iron (Fe3+) [cytosol] + GDP [cytosol] + H+ [cytosol] + Phosphate [cytosol]
   Genes: k141_15_9

72. Enterochelin transport2 via ABC system periplasm (FEENTER2tpp)
   ATP [cytosol] + Enterochelin [cytosol] + H2O [cytosol] => ADP [cytosol] + Enterochelin [periplasm] + H+ [cytosol] + Phosphate [cytosol]
   Genes: k141_68_132

73. Fructose transport via PEP:Pyr PTS (f6p generating) (periplasm) (FRUpts2pp)
   D-Fructose [periplasm] + Phosphoenolpyruvate [cytosol] => D-Fructose 6-phosphate [cytosol] + Pyruvate [cytosol]
   Genes: k141_75_17

74. D-fructose transport via PEP:Pyr PTS (periplasm) (FRUptspp)
   D-Fructose [periplasm] + Phosphoenolpyruvate [cytosol] => D-Fructose 1-phosphate [cytosol] + Pyruvate [cytosol]
   Genes: k141_75_17

75. L-fucose transport via proton symport (periplasm) (FUCtpp)
   L-Fucose [periplasm] + H+ [periplasm] => L-Fucose [cytosol] + H+ [cytosol]
   Genes: k141_103_83

76. Fumarate transport via proton symport (3 H) (periplasm) (FUMt2_3pp)
   Fumarate [periplasm] + 3 H+ [periplasm] => Fumarate [cytosol] + 3 H+ [cytosol]
   Genes: k141_51_150

77. Sn-glycerol-3-phosphoglycerol transport via ABC system (periplasm) (G3PGabcpp)
   ATP [cytosol] + Glycerophosphoglycerol [periplasm] + H2O [cytosol] => ADP [cytosol] + Glycerophosphoglycerol [cytosol] + H+ [cytosol] + Phosphate [cytosol]

78. D-galactarte transport via proton symport, reversible (periplasm) (GALCTt2rpp)
   D-Galactarate [periplasm] + H+ [periplasm] => D-Galactarate [cytosol] + H+ [cytosol]
   Genes: k141_127_156 or k141_127_68

79. D-galactose transport via ABC system (periplasm) (GALabcpp), EC 3.6.3.17
   ATP [cytosol] + D-Galactose [periplasm] + H2O [cytosol] => ADP [cytosol] + D-Galactose [cytosol] + H+ [cytosol] + Phosphate [cytosol]
   Genes: k141_57_59

80. D-galactose transport in via proton symport (periplasm) (GALt2pp)
   D-Galactose [periplasm] + H+ [periplasm] => D-Galactose [cytosol] + H+ [cytosol]
   Genes: k141_103_94 or k141_138_5

81. D-glucuronate transport via proton symport, reversible (periplasm) (GLCURt2rpp)
   D-Glucuronate [periplasm] + H+ [periplasm] => D-Glucuronate [cytosol] + H+ [cytosol]
   Genes: k141_10_21

82. D-glucose transport via PEP:Pyr PTS (periplasm) (GLCptspp)
   D-Glucose [periplasm] + Phosphoenolpyruvate [cytosol] => D-Glucose 6-phosphate [cytosol] + Pyruvate [cytosol]
   Genes: k141_75_17

83. D-glucose transport in via proton symport (periplasm) (GLCt2pp)
   D-Glucose [periplasm] + H+ [periplasm] => D-Glucose [cytosol] + H+ [cytosol]
   Genes: k141_103_94 or k141_138_5 or k141_17_37

84. L-glutamine transport via ABC system (periplasm) (GLNabcpp), EC 3.6.3.21
   ATP [cytosol] + L-Glutamine [periplasm] + H2O [cytosol] => ADP [cytosol] + L-Glutamine [cytosol] + H+ [cytosol] + Phosphate [cytosol]
   Genes: k141_103_61

85. 4-aminobutyrate/glutamate antiport (periplasm) (GLUABUTt7pp)
   4-Aminobutanoate [cytosol] + L-Glutamate [periplasm] <=> 4-Aminobutanoate [periplasm] + L-Glutamate [cytosol]
   Genes: k141_45_58

86. L-glutamate transport via ABC system (periplasm) (GLUabcpp), EC 3.6.3.21
   ATP [cytosol] + L-Glutamate [periplasm] + H2O [cytosol] => ADP [cytosol] + L-Glutamate [cytosol] + H+ [cytosol] + Phosphate [cytosol]
   Genes: k141_124_33 or k141_39_8 or k141_69_9

87. L-glutamate transport via proton symport, reversible (periplasm) (GLUt2rpp)
   L-Glutamate [periplasm] + H+ [periplasm] => L-Glutamate [cytosol] + H+ [cytosol]
   Genes: k141_91_51

88. Glyceraldehyde facilitated diffusion (periplasm) (GLYALDtpp)
   D-Glyceraldehyde [periplasm] <=> D-Glyceraldehyde [cytosol]
   Genes: k141_127_166

89. Glycolate transport via proton symport, reversible (periplasm) (GLYCLTt2rpp)
   Glycolate [periplasm] + H+ [periplasm] => Glycolate [cytosol] + H+ [cytosol]
   Genes: k141_79_47

90. Glycerol transport via channel (periplasm) (GLYCtpp)
   Glycerol [cytosol] <=> Glycerol [periplasm]
   Genes: k141_127_166 (can also be spontaneous)

91. Guanosine transport in via proton symport (periplasm) (GSNt2pp)
   Guanosine [periplasm] + H+ [periplasm] => Guanosine [cytosol] + H+ [cytosol]
   Genes: k141_138_69

92. Guanine transport in via proton symport (periplasm) (GUAt2pp)
   Guanine [periplasm] + H+ [periplasm] => Guanine [cytosol] + H+ [cytosol]
   Genes: k141_47_91

93. Guanine transport via diffusion (periplasm) (GUAtpp)
   Guanine [periplasm] <=> Guanine [cytosol]
   Genes: k141_47_91

94. H2O transport via diffusion (periplasm) (H2Otpp)
   H2O [periplasm] <=> H2O [cytosol]
   Genes: k141_127_166 (can also be spontaneous)

95. Hydrogen transport diffusion (periplasm) (H2tpp)
   Hydrogen [periplasm] <=> Hydrogen [cytosol]
   Genes: (k141_127_140 and k141_127_142) (can also be spontaneous)

96. Mercury  Hg2  transport via diffusion  periplasm to cytoplasm (HG2tppi)
   Mercury charged 2 [periplasm] => Mercury charged 2 [cytosol]

97. L-histidine transport via ABC system (periplasm) (HISabcpp), EC 3.6.3.21
   ATP [cytosol] + H2O [cytosol] + L-Histidine [periplasm] => ADP [cytosol] + H+ [cytosol] + L-Histidine [cytosol] + Phosphate [cytosol]
   Genes: k141_39_8 or k141_91_34

98. L-isoleucine transport via ABC system (periplasm) (ILEabcpp)
   ATP [cytosol] + H2O [cytosol] + L-Isoleucine [periplasm] => ADP [cytosol] + H+ [cytosol] + L-Isoleucine [cytosol] + Phosphate [cytosol]
   Genes: k141_39_8 or k141_69_7 or (k141_57_59 and k141_69_7) or (k141_69_7 and k141_91_34)

99. Indole transport via proton symport, irreversible (periplasm) (INDOLEt2pp)
   H+ [periplasm] + Indole [periplasm] => H+ [cytosol] + Indole [cytosol]
   Genes: k141_68_84 or (k141_36_8 and k141_68_84)

100. Inosine transport in via proton symport (periplasm) (INSt2pp)
   H+ [periplasm] + Inosine [periplasm] => H+ [cytosol] + Inosine [cytosol]
   Genes: k141_138_69

101. L-alanyl-D-glutamate transport in via proton symport (periplasm) (LALADGLUtpp)
   L-alanine-D-glutamate [periplasm] + H+ [periplasm] => L-alanine-D-glutamate [cytosol] + H+ [cytosol]
   Genes: k141_138_15

102. L-alanyl-L-glutamate transport in via proton symport (periplasm) (LALALGLUtpp)
   L-alanine-L-glutamate [periplasm] + H+ [periplasm] => L-alanine-L-glutamate [cytosol] + H+ [cytosol]
   Genes: k141_138_15

103. Lactose transport via proton aniport (periplasm) (LCTSt3ipp)
   H+ [periplasm] + Lactose [cytosol] => H+ [cytosol] + Lactose [periplasm]
   Genes: k141_14_28

104. L-leucine transport via ABC system (periplasm) (LEUabcpp)
   ATP [cytosol] + H2O [cytosol] + L-Leucine [periplasm] => ADP [cytosol] + H+ [cytosol] + L-Leucine [cytosol] + Phosphate [cytosol]
   Genes: k141_39_8 or k141_69_7 or k141_91_34 or (k141_57_59 and k141_69_7) or (k141_69_7 and k141_91_34)

105. L-Lyxose transport via proton symport (periplasm) (LYXt2pp)
   H+ [periplasm] + L-Lyxose [periplasm] => H+ [cytosol] + L-Lyxose [cytosol]
   Genes: k141_47_30

106. L-lactate reversible transport via proton symport (periplasm) (L_LACt2rpp)
   H+ [periplasm] + L-Lactate [periplasm] => H+ [cytosol] + L-Lactate [cytosol]
   Genes: k141_79_47

107. Maltohexaose transport via ABC system (periplasm) (MALTHXabcpp)
   ATP [cytosol] + H2O [cytosol] + Maltohexaose [periplasm] => ADP [cytosol] + H+ [cytosol] + Maltohexaose [cytosol] + Phosphate [cytosol]
   Genes: k141_65_14 or k141_79_20

108. Maltose transport via ABC system (periplasm) (MALTabcpp), EC 3.6.3.19
   ATP [cytosol] + H2O [cytosol] + Maltose [periplasm] => ADP [cytosol] + H+ [cytosol] + Maltose [cytosol] + Phosphate [cytosol]
   Genes: k141_65_14 or k141_79_20

109. Maltose transport via PEP:Pyr PTS (periplasm) (MALTptspp)
   Maltose [periplasm] + Phosphoenolpyruvate [cytosol] => Maltose 6'-phosphate [cytosol] + Pyruvate [cytosol]
   Genes: k141_75_17

110. Malate transport via proton symport (3 H) (periplasm) (MALt2_3pp)
   3 H+ [periplasm] + L-Malate [periplasm] => 3 H+ [cytosol] + L-Malate [cytosol]
   Genes: k141_51_150

111. D-mannose transport via PEP:Pyr PTS (periplasm) (MANptspp)
   D-Mannose [periplasm] + Phosphoenolpyruvate [cytosol] => D-Mannose 6-phosphate [cytosol] + Pyruvate [cytosol]
   Genes: k141_75_17

112. Methanol reversible transport via diffusion (periplasm) (MEOHtrpp)
   Methanol [periplasm] <=> Methanol [cytosol]
   Genes: none (spontaneous)

113. L-methionine transport via ABC system (periplasm) (METabcpp)
   ATP [cytosol] + H2O [cytosol] + L-Methionine [periplasm] => ADP [cytosol] + H+ [cytosol] + L-Methionine [cytosol] + Phosphate [cytosol]
   Genes: k141_39_8 or k141_58_53 or (k141_2_4 and k141_58_53) or (k141_2_5 and k141_58_53)

114. Magnesium transport in via proton symport (periplasm) (MGt2pp)
   H+ [periplasm] + Magnesium [periplasm] => H+ [cytosol] + Magnesium [cytosol]
   Genes: k141_27_13

115. Passive diffusion (M_XYLtpp)
   M-Xylene [periplasm] <=> M-Xylene [cytosol]

116. Nitrogen exchange, diffusion (periplasm) (N2trpp)
   Nitrogen [periplasm] <=> Nitrogen [cytosol]

117. Ammonia transport out via proton antiport (NH4t3pp)
   H+ [periplasm] + Ammonium [cytosol] => H+ [cytosol] + Ammonium [periplasm]
   Genes: k141_58_44

118. Nitrate transport via ABC system (periplasm) (NO3abcpp), EC 3.6.3.26
   ATP [cytosol] + H2O [cytosol] + Nitrate [periplasm] => ADP [cytosol] + H+ [cytosol] + Nitrate [cytosol] + Phosphate [cytosol]
   Genes: k141_130_96

119. Nitrate transport in via proton symport (periplasm) (NO3t2pp)
   H+ [periplasm] + Nitrate [periplasm] => H+ [cytosol] + Nitrate [cytosol]
   Genes: k141_10_21

120. Ornithine transport via ABC system (periplasm) (ORNabcpp), EC 3.6.3.21
   ATP [cytosol] + H2O [cytosol] + Ornithine [periplasm] => ADP [cytosol] + H+ [cytosol] + Ornithine [cytosol] + Phosphate [cytosol]
   Genes: k141_68_153

121. Phosphatidate transport via ABC system (n-C12:0, periplasm) (PA120abcpp)
   ATP [cytosol] + H2O [cytosol] + 1,2-didodecanoyl-sn-glycerol 3-phosphate [cytosol] => ADP [cytosol] + H+ [cytosol] + 1,2-didodecanoyl-sn-glycerol 3-phosphate [periplasm] + Phosphate [cytosol]
   Genes: k141_68_132

122. Phosphatidate transport via ABC system (n-C14:0, periplasm) (PA140abcpp)
   ATP [cytosol] + H2O [cytosol] + 1,2-ditetradecanoyl-sn-glycerol 3-phosphate [cytosol] => ADP [cytosol] + H+ [cytosol] + 1,2-ditetradecanoyl-sn-glycerol 3-phosphate [periplasm] + Phosphate [cytosol]
   Genes: k141_68_132